Pathway: Purine metabolism - Mycobacterium tuberculosis variant bovis BCG Pasteur 1173P2
KEGG pathway mbb00230
Organism: Mycobacterium tuberculosis variant bovis BCG Pasteur 1173P2 (Prokaryotes > Bacteria > Actinomycetota > Mycobacterium)
Projected from a reference pathway through KEGG orthologs, so not all of it need apply to this organism.
Class: Metabolism > Nucleotide metabolism

De novo purine biosynthesis, PRPP + glutamine => IMP (module M00048, complete in this genome)
(1) 5-Phospho-alpha-D-ribose 1-diphosphate + L-Glutamine => 5-Phosphoribosylamine. 5-Phosphoribosylamine + Diphosphate + L-Glutamate <=> L-Glutamine + 5-Phospho-alpha-D-ribose 1-diphosphate + H2O (R01072, EC 2.4.2.14). Catalysed by amidophosphoribosyltransferase: purF (BCG_0860).
(2) 5-Phosphoribosylamine => 5'-Phosphoribosylglycinamide. ATP + 5-Phosphoribosylamine + Glycine <=> ADP + Orthophosphate + 5'-Phosphoribosylglycinamide (R04144, EC 6.3.4.13). Catalysed by phosphoribosylamine---glycine ligase: purD (BCG_0824).
(3) 5'-Phosphoribosylglycinamide => 5'-Phosphoribosyl-N-formylglycinamide. 10-Formyltetrahydrofolate + 5'-Phosphoribosylglycinamide <=> Tetrahydrofolate + 5'-Phosphoribosyl-N-formylglycinamide (R04325, EC 2.1.2.2). Catalysed by phosphoribosylglycinamide formyltransferase 1: purN (BCG_1010). Alternatively: Formate + ATP + 5'-Phosphoribosylglycinamide <=> ADP + Orthophosphate + 5'-Phosphoribosyl-N-formylglycinamide (R06974, EC 6.3.1.21). Catalysed by phosphoribosylglycinamide formyltransferase 2: purT (BCG_0426).
(4) 5'-Phosphoribosyl-N-formylglycinamide => 2-(Formamido)-N1-(5'-phosphoribosyl)acetamidine. ATP + 5'-Phosphoribosyl-N-formylglycinamide + L-Glutamine + H2O <=> ADP + Orthophosphate + 2-(Formamido)-N1-(5'-phosphoribosyl)acetamidine + L-Glutamate (R04463, EC 6.3.5.3). Catalysed by phosphoribosylformylglycinamidine synthase subunit PurS: BCG_0840; phosphoribosylformylglycinamidine synthase subunit PurQ / glutaminase: purQ (BCG_0841); phosphoribosylformylglycinamidine synthase subunit PurL: purL (BCG_0855).
(5) 2-(Formamido)-N1-(5'-phosphoribosyl)acetamidine => Aminoimidazole ribotide. ATP + 2-(Formamido)-N1-(5'-phosphoribosyl)acetamidine <=> ADP + Orthophosphate + Aminoimidazole ribotide (R04208, EC 6.3.3.1). Catalysed by phosphoribosylformylglycinamidine cyclo-ligase: purM (BCG_0861).
(6) Aminoimidazole ribotide => 5-Carboxyamino-1-(5-phospho-D-ribosyl)imidazole. ATP + Aminoimidazole ribotide + HCO3- <=> ADP + Orthophosphate + 5-Carboxyamino-1-(5-phospho-D-ribosyl)imidazole (R07404, EC 6.3.4.18). Catalysed by 5-(carboxyamino)imidazole ribonucleotide synthase: purK (BCG_3305c).
(7) 5-Carboxyamino-1-(5-phospho-D-ribosyl)imidazole <=> 1-(5-Phospho-D-ribosyl)-5-amino-4-imidazolecarboxylate (R07405, EC 5.4.99.18). Catalysed by 5-(carboxyamino)imidazole ribonucleotide mutase: purE (BCG_3304c).
(8) 1-(5-Phospho-D-ribosyl)-5-amino-4-imidazolecarboxylate <=> 1-(5'-Phosphoribosyl)-5-amino-4-(N-succinocarboxamide)-imidazole. ATP + 1-(5-Phospho-D-ribosyl)-5-amino-4-imidazolecarboxylate + L-Aspartate <=> ADP + Orthophosphate + 1-(5'-Phosphoribosyl)-5-amino-4-(N-succinocarboxamide)-imidazole (R04591, EC 6.3.2.6). Catalysed by phosphoribosylaminoimidazole-succinocarboxamide synthase: purC (BCG_0832).
(9) 1-(5'-Phosphoribosyl)-5-amino-4-(N-succinocarboxamide)-imidazole <=> 1-(5'-Phosphoribosyl)-5-amino-4-imidazolecarboxamide. 1-(5'-Phosphoribosyl)-5-amino-4-(N-succinocarboxamide)-imidazole <=> Fumarate + 1-(5'-Phosphoribosyl)-5-amino-4-imidazolecarboxamide (R04559, EC 4.3.2.2). Catalysed by adenylosuccinate lyase: purB (BCG_0829).
(10) 1-(5'-Phosphoribosyl)-5-amino-4-imidazolecarboxamide => 1-(5'-Phosphoribosyl)-5-formamido-4-imidazolecarboxamide. 10-Formyltetrahydrofolate + 1-(5'-Phosphoribosyl)-5-amino-4-imidazolecarboxamide <=> Tetrahydrofolate + 1-(5'-Phosphoribosyl)-5-formamido-4-imidazolecarboxamide (R04560, EC 2.1.2.3). Catalysed by phosphoribosylaminoimidazolecarboxamide formyltransferase / IMP cyclohydrolase: purH (BCG_1011).
(11) 1-(5'-Phosphoribosyl)-5-formamido-4-imidazolecarboxamide <=> IMP. IMP + H2O <=> 1-(5'-Phosphoribosyl)-5-formamido-4-imidazolecarboxamide (R01127, EC 3.5.4.10). Catalysed by phosphoribosylaminoimidazolecarboxamide formyltransferase / IMP cyclohydrolase: purH.

Guanine ribonucleotide biosynthesis, IMP => GDP,GTP (module M00050, complete in this genome)
(1) IMP => Xanthosine 5'-phosphate. IMP + NAD+ + H2O <=> Xanthosine 5'-phosphate + NADH + H+ (R01130, EC 1.1.1.205). Catalysed by IMP dehydrogenase: guaB3 (BCG_3480c), guaB2 (BCG_3481c).
(2) Xanthosine 5'-phosphate => GMP. ATP + Xanthosine 5'-phosphate + Ammonia <=> AMP + Diphosphate + GMP (R01230, EC 6.3.5.2). Catalysed by GMP synthase (glutamine-hydrolysing): guaA (BCG_3466c). Alternatively: ATP + Xanthosine 5'-phosphate + L-Glutamine + H2O <=> AMP + Diphosphate + GMP + L-Glutamate (R01231, EC 6.3.5.2). Catalysed by GMP synthase (glutamine-hydrolysing): guaA.
(3) GMP <=> GDP. ATP + GMP <=> ADP + GDP (R00332, EC 2.7.4.8). Catalysed by guanylate kinase: gmk (BCG_1450).
(4) GDP <=> GTP. ATP + GDP <=> ADP + GTP (R00330, EC 2.7.4.6). Catalysed by nucleoside-diphosphate kinase: ndkA (BCG_2465c).

Adenine ribonucleotide biosynthesis, IMP => ADP,ATP (module M00049, complete in this genome)
(1) IMP => N6-(1,2-Dicarboxyethyl)-AMP. GTP + IMP + L-Aspartate <=> GDP + Orthophosphate + N6-(1,2-Dicarboxyethyl)-AMP (R01135, EC 6.3.4.4). Catalysed by adenylosuccinate synthase: purA (BCG_0395c).
(2) N6-(1,2-Dicarboxyethyl)-AMP => AMP. N6-(1,2-Dicarboxyethyl)-AMP <=> Fumarate + AMP (R01083, EC 4.3.2.2). Catalysed by adenylosuccinate lyase: purB.
(3) AMP <=> ADP. ATP + AMP <=> 2 ADP (R00127, EC 2.7.4.3). Catalysed by adenylate kinase: adk (BCG_0783).
(4) ADP <=> ATP. ATP + NDP <=> ADP + Nucleoside triphosphate (R00331, EC 2.7.4.6). Catalysed by nucleoside-diphosphate kinase: ndkA.

Deoxyribonucleotide biosynthesis, ADP/GDP/CDP/UDP => dATP/dGTP/dCTP/dUTP (module M00053, complete in this genome)
(1) ADP => dADP. dADP + Thioredoxin disulfide + H2O <=> Thioredoxin + ADP (R02017, EC 1.17.4.1). Catalysed by ribonucleoside-diphosphate reductase alpha chain: nrdZ (BCG_0615), nrdE (BCG_3075c); ribonucleoside-diphosphate reductase beta chain: nrdB (BCG_0270), nrdF2 (BCG_3072c).
(2) dADP <=> dATP. ATP + dADP <=> ADP + dATP (R01137, EC 2.7.4.6). Catalysed by nucleoside-diphosphate kinase: ndkA.
(3) New starting compound: GDP => dGDP. dGDP + Thioredoxin disulfide + H2O <=> GDP + Thioredoxin (R02019, EC 1.17.4.1). Catalysed by ribonucleoside-diphosphate reductase alpha chain: nrdZ, nrdE; ribonucleoside-diphosphate reductase beta chain: nrdB, nrdF2.
(4) dGDP <=> dGTP. ATP + dGDP <=> ADP + dGTP (R01857, EC 2.7.4.6). Catalysed by nucleoside-diphosphate kinase: ndkA.
(5) New starting compound: CDP => dCDP. dCDP + Thioredoxin disulfide + H2O <=> Thioredoxin + CDP (R02024, EC 1.17.4.1). Catalysed by ribonucleoside-diphosphate reductase alpha chain: nrdZ, nrdE; ribonucleoside-diphosphate reductase beta chain: nrdB, nrdF2.
(6) dCDP => dCTP. ATP + dCDP <=> ADP + dCTP (R02326, EC 2.7.4.6). Catalysed by nucleoside-diphosphate kinase: ndkA.
(7) New starting compound: UDP => dUDP. dUDP + Thioredoxin disulfide + H2O <=> Thioredoxin + UDP (R02018, EC 1.17.4.1). Catalysed by ribonucleoside-diphosphate reductase alpha chain: nrdZ, nrdE; ribonucleoside-diphosphate reductase beta chain: nrdB, nrdF2.
(8) dUDP => dUTP. ATP + dUDP <=> ADP + dUTP (R02331, EC 2.7.4.6). Catalysed by nucleoside-diphosphate kinase: ndkA.

Further reactions
* Adenosine => Inosine. Adenosine + H2O <=> Inosine + Ammonia (R01560, EC 3.5.4.4). Catalysed by adenosine deaminase: add (BCG_3379c); purine-nucleoside/S-methyl-5'-thioadenosine phosphorylase / adenosine deaminase: yfiH (BCG_2166c).
* Inosine <=> Hypoxanthine. Inosine + Orthophosphate <=> Hypoxanthine + alpha-D-Ribose 1-phosphate (R01863, EC 2.4.2.1). Catalysed by purine-nucleoside phosphorylase: deoD (BCG_3372); purine-nucleoside/S-methyl-5'-thioadenosine phosphorylase / adenosine deaminase: yfiH.
* Guanosine <=> Guanine. Guanosine + Orthophosphate <=> Guanine + alpha-D-Ribose 1-phosphate (R02147, EC 2.4.2.1). Catalysed by purine-nucleoside phosphorylase: deoD; purine-nucleoside/S-methyl-5'-thioadenosine phosphorylase / adenosine deaminase: yfiH.
* D-Ribose 5-phosphate => 5-Phospho-alpha-D-ribose 1-diphosphate. ATP + D-Ribose 5-phosphate <=> AMP + 5-Phospho-alpha-D-ribose 1-diphosphate (R01049, EC 2.7.6.1). Catalysed by ribose-phosphate pyrophosphokinase: prsA (BCG_1074c).
* 1-(5'-Phosphoribosyl)-5-amino-4-imidazolecarboxamide <=> 5-Amino-4-imidazolecarboxyamide. 1-(5'-Phosphoribosyl)-5-amino-4-imidazolecarboxamide + Diphosphate <=> 5-Amino-4-imidazolecarboxyamide + 5-Phospho-alpha-D-ribose 1-diphosphate (R04378, EC 2.4.2.7). Catalysed by adenine phosphoribosyltransferase: apt (BCG_2607c).
* Hypoxanthine => IMP. IMP + Diphosphate <=> Hypoxanthine + 5-Phospho-alpha-D-ribose 1-diphosphate (R01132, EC 2.4.2.8). Catalysed by hypoxanthine phosphoribosyltransferase: hpt (BCG_3682c).
* Adenine <=> Deoxyadenosine. Deoxyadenosine + Orthophosphate <=> Adenine + 2-Deoxy-D-ribose 1-phosphate (R02557, EC 2.4.2.1). Catalysed by purine-nucleoside phosphorylase: deoD.
* dAMP <=> dADP. ATP + dAMP <=> ADP + dADP (R01547, EC 2.7.4.3). Catalysed by adenylate kinase: adk.
* Deoxyadenosine => Deoxyinosine. Deoxyadenosine + H2O <=> Deoxyinosine + Ammonia (R02556, EC 3.5.4.4). Catalysed by adenosine deaminase: add.
* Deoxyinosine <=> Hypoxanthine. Deoxyinosine + Orthophosphate <=> Hypoxanthine + 2-Deoxy-D-ribose 1-phosphate (R02748, EC 2.4.2.1). Catalysed by purine-nucleoside phosphorylase: deoD.
* AMP <=> Adenine. AMP + Diphosphate <=> Adenine + 5-Phospho-alpha-D-ribose 1-diphosphate (R00190, EC 2.4.2.7). Catalysed by adenine phosphoribosyltransferase: apt.
* Inosine => Hypoxanthine. Inosine + H2O <=> Hypoxanthine + D-Ribose (R01770, EC 3.2.2.1). Catalysed by purine nucleosidase: iunH (BCG_3462).
* Adenosine <=> AMP. ATP + Adenosine <=> ADP + AMP (R00185, EC 2.7.1.20). Catalysed by adenosine kinase: adoK (BCG_2218c).
* Adenosine => Adenine. Adenosine + H2O <=> Adenine + D-Ribose (R01245, EC 3.2.2.1). Catalysed by purine nucleosidase: iunH.
* Adenosine <=> Adenine. Adenosine + Orthophosphate <=> Adenine + alpha-D-Ribose 1-phosphate (R01561, EC 2.4.2.1). Catalysed by purine-nucleoside phosphorylase: deoD; purine-nucleoside/S-methyl-5'-thioadenosine phosphorylase / adenosine deaminase: yfiH.
* Xanthine => Xanthosine 5'-phosphate. Xanthosine 5'-phosphate + Diphosphate <=> Xanthine + 5-Phospho-alpha-D-ribose 1-diphosphate (R02142, EC 2.4.2.8). Catalysed by hypoxanthine phosphoribosyltransferase: hpt.
* Xanthosine => Xanthine. Xanthosine + H2O <=> Xanthine + D-Ribose (R02143, EC 3.2.2.1). Catalysed by purine nucleosidase: iunH.
* Xanthosine <=> Xanthine. Xanthosine + Orthophosphate <=> Xanthine + alpha-D-Ribose 1-phosphate (R02297, EC 2.4.2.1). Catalysed by purine-nucleoside phosphorylase: deoD.
* Urea => HCO3- + Ammonia. Urea + 2 H2O <=> HCO3- + 2 Ammonia (R13420, EC 3.5.1.5). Catalysed by urease subunit alpha: ureC (BCG_1886); urease subunit beta: ureB (BCG_1885); urease subunit gamma: ureA (BCG_1884).
* ADP => P1,P4-Bis(5'-adenosyl)tetraphosphate. ADP + ATP <=> Orthophosphate + P1,P4-Bis(5'-adenosyl)tetraphosphate (R00126, EC 2.7.7.53). Catalysed by ATP adenylyltransferase: BCG_2638c.
* ATP => AMP. ATP + H2O <=> AMP + Diphosphate (R00087, EC 3.6.1.9). Catalysed by nucleoside triphosphate diphosphatase: BCG_1078.
* ATP => 3',5'-Cyclic AMP. ATP <=> 3',5'-Cyclic AMP + Diphosphate (R00089, EC 4.6.1.1). Catalysed by adenylate cyclase: BCG_1323, cya (BCG_1663c), BCG_3703.
* 3',5'-Cyclic AMP => AMP. 3',5'-Cyclic AMP + H2O <=> AMP (R00191, EC 3.1.4.53). Catalysed by 3',5'-cyclic-AMP phosphodiesterase: BCG_0857.
* GMP => IMP. IMP + Ammonia + NADP+ <=> GMP + NADPH + H+ (R01134, EC 1.7.1.7). Catalysed by GMP reductase: guaB1 (BCG_1879c).
* Guanosine => Guanine. Guanosine + H2O <=> Guanine + D-Ribose (R01677, EC 3.2.2.1). Catalysed by purine nucleosidase: iunH.
* Guanine => GMP. GMP + Diphosphate <=> Guanine + 5-Phospho-alpha-D-ribose 1-diphosphate (R01229, EC 2.4.2.8). Catalysed by hypoxanthine phosphoribosyltransferase: hpt.
* dGTP => dGMP. dGTP + H2O <=> dGMP + Diphosphate (R01855, EC 3.6.1.-). Catalysed by XTP/dITP diphosphohydrolase: BCG_1403.
* dGMP <=> dGDP. ATP + dGMP <=> ADP + dGDP (R02090, EC 2.7.4.8). Catalysed by guanylate kinase: gmk.
* N6-Succino-2-amino-2'-deoxyadenylate => dZMP. N6-Succino-2-amino-2'-deoxyadenylate <=> dZMP + Fumarate (R12851, EC 4.3.2.2). Catalysed by adenylosuccinate lyase: purB.
* dZMP => dZDP. dZMP + ATP <=> dZDP + ADP (R12852, EC 2.7.4.8). Catalysed by guanylate kinase: gmk.
* dZDP => dZTP. dZDP + ATP <=> dZTP + ADP (R12853, EC 2.7.4.6). Catalysed by nucleoside-diphosphate kinase: ndkA.
* Deoxyguanosine <=> Guanine. Deoxyguanosine + Orthophosphate <=> Guanine + 2-Deoxy-D-ribose 1-phosphate (R01969, EC 2.4.2.1). Catalysed by purine-nucleoside phosphorylase: deoD.
* dGTP => Deoxyguanosine. dGTP + H2O <=> Deoxyguanosine + Triphosphate (R01856, EC 3.1.5.1). Catalysed by dGTPase: dgt (BCG_2367c).
* GTP => GMP. GTP + H2O <=> GMP + Diphosphate (R00426, EC 3.6.1.9). Catalysed by nucleoside triphosphate diphosphatase: BCG_1078.
* GTP => Guanosine 3'-diphosphate 5'-triphosphate. ATP + GTP <=> AMP + Guanosine 3'-diphosphate 5'-triphosphate (R00429, EC 2.7.6.5). Catalysed by GTP diphosphokinase / guanosine-3',5'-bis(diphosphate) 3'-diphosphatase: relA (BCG_2606c).
* Guanosine 3'-diphosphate 5'-triphosphate <=> Guanosine 3',5'-bis(diphosphate). Guanosine 3'-diphosphate 5'-triphosphate + H2O <=> Guanosine 3',5'-bis(diphosphate) + Orthophosphate (R03409, EC 3.6.1.11, 3.6.1.40). Catalysed by exopolyphosphatase / guanosine-5'-triphosphate,3'-diphosphate pyrophosphatase: BCG_0538, BCG_1083.
* Guanosine 3',5'-bis(diphosphate) <=> GDP. Guanosine 3',5'-bis(diphosphate) + H2O <=> GDP + Diphosphate (R00336, EC 3.1.7.2). Catalysed by GTP diphosphokinase / guanosine-3',5'-bis(diphosphate) 3'-diphosphatase: relA.
* GTP => 3',5'-Cyclic GMP. GTP <=> 3',5'-Cyclic GMP + Diphosphate (R00434, EC 4.6.1.1). Catalysed by adenylate cyclase: BCG_1323, cya, BCG_3703.
* IDP <=> ITP. ATP + IDP <=> ADP + ITP (R00722, EC 2.7.4.6). Catalysed by nucleoside-diphosphate kinase: ndkA.
* ITP => IMP. ITP + H2O <=> IMP + Diphosphate (R00720, EC 3.6.1.66). Catalysed by XTP/dITP diphosphohydrolase: BCG_1403; nucleoside triphosphate diphosphatase: BCG_1078.
* alpha-D-Ribose 1-phosphate <=> D-Ribose 5-phosphate (R01057, EC 5.4.2.2). Catalysed by phosphoglucomutase: pgmA (BCG_3093c).
* XTP => Xanthosine 5'-phosphate. XTP + H2O <=> Xanthosine 5'-phosphate + Diphosphate (R02720, EC 3.6.1.66). Catalysed by XTP/dITP diphosphohydrolase: BCG_1403.
* dIDP <=> dITP. ATP + dIDP <=> ADP + dITP (R03530, EC 2.7.4.6). Catalysed by nucleoside-diphosphate kinase: ndkA.
* dITP => 2'-Deoxyinosine 5'-phosphate. dITP + H2O <=> 2'-Deoxyinosine 5'-phosphate + Diphosphate (R03531, EC 3.6.1.66). Catalysed by XTP/dITP diphosphohydrolase: BCG_1403.
* Sulfate => Adenylyl sulfate. ATP + Sulfate <=> Diphosphate + Adenylyl sulfate (R00529, EC 2.7.7.4). Catalysed by bifunctional enzyme CysN/CysC: cysN (BCG_1345); sulfate adenylyltransferase subunit 2: cysD (BCG_1344).
* Adenylyl sulfate => 3'-Phosphoadenylyl sulfate. ATP + Adenylyl sulfate <=> ADP + 3'-Phosphoadenylyl sulfate (R00509, EC 2.7.1.25). Catalysed by bifunctional enzyme CysN/CysC: cysN.
* Adenylyl sulfate => P1,P4-Bis(5'-adenosyl)tetraphosphate. Adenylyl sulfate + ATP <=> Sulfate + P1,P4-Bis(5'-adenosyl)tetraphosphate (R01618, EC 2.7.7.53). Catalysed by ATP adenylyltransferase: BCG_2638c.

Modules complete in this genome
* De novo purine biosynthesis, PRPP + glutamine => IMP (M00048)
* Adenine ribonucleotide biosynthesis, IMP => ADP,ATP (M00049)
* Guanine ribonucleotide biosynthesis, IMP => GDP,GTP (M00050)
* Deoxyribonucleotide biosynthesis, ADP/GDP/CDP/UDP => dATP/dGTP/dCTP/dUTP (M00053)
* PRPP biosynthesis, ribose-5P => PRPP (M00005)
